Aminosugar metabolism in Escherichia coli p0305293 4
Subsystem of AGORA2 Escherichia coli p0305293 4, a genome-scale metabolic model of Escherichia coli p0305293 4, version 2.01. It holds 13 reactions and 12 genes.

1. N-Acetylneuraminate lyase (ACNML), EC 4.1.3.3
   N-acetylneuraminate -> N-acetyl-D-mannosamine + Pyruvate  (cytosol)
   Genes: ECP03052934_RS19785

2. N-Acetyl-D-Mannosamine Kinase (AMANK), EC 2.7.1.60
   N-acetyl-D-mannosamine + ATP -> N-acetyl-D-mannosamine 6-phosphate(2-) + ADP + proton  (cytosol)
   Genes: ECP03052934_RS19770

3. N-acetylmannosamine 6-phosphate epimerase (AMANAPEr), EC 5.1.3.9
   N-acetyl-D-mannosamine 6-phosphate(2-) <-> N-acetyl-D-glucosamine 6-phosphate(2-)  (cytosol)
   Genes: ECP03052934_RS19775

4. N-Acetylglucosamine-6-Phosphate Deacetylase (AGDC), EC 3.5.1.25
   N-acetyl-D-glucosamine 6-phosphate(2-) + Water -> Acetate + D-Glucosamine 6-phosphate  (cytosol)
   Genes: ECP03052934_RS05385

5. Glucosamine-6-Phosphate Deaminase (G6PDA), EC 3.5.99.6
   D-Glucosamine 6-phosphate + Water -> D-Fructose 6-phosphate + Ammonium  (cytosol)
   Genes: ECP03052934_RS05390

6. Glutamine-Fructose-6-Phosphate Transaminase (GF6PTA), EC 2.6.1.16
   D-Fructose 6-phosphate + L-glutamine -> D-Glucosamine 6-phosphate + L-glutamate  (cytosol)
   Genes: 1116092.3.4353.peg

7. UDP-N-acetyl-D-glucosamine 2-epimerase (Hydrolysis) (UAG2EMA), EC 3.2.1.183, 5.1.3.14, 5.1.3.7
   Water + UDP-N-acetyl-alpha-D-glucosamine(2-) <-> N-acetyl-D-mannosamine + proton + UDP  (cytosol)
   Genes: ECP03052934_RS22565

8. UDP-N-Acetylglucosamine Diphosphorylase (UAGDP), EC 2.7.7.23
   N-Acetyl-D-glucosamine 1-phosphate + proton + UTP -> Diphosphate + UDP-N-acetyl-alpha-D-glucosamine(2-)  (cytosol)
   Genes: 1116092.3.4354_5_4.peg

9. UDP-N-acetylglucosamine 2-epimerase (UAG2E), EC 5.1.3.14
   UDP-N-acetyl-alpha-D-glucosamine(2-) <-> UDP-N-acetyl-D-mannosamine  (cytosol)
   Genes: ECP03052934_RS22565

10. UDP-N-acetyl-D-mannosamine oxidoreductase (UACMAMO), EC 1.1.1.336
   Water + 2 Nicotinamide adenine dinucleotide + UDP-N-acetyl-D-mannosamine -> 3 proton + 2 Nicotinamide adenine dinucleotide - reduced + UDP-N-acetyl-D-mannosaminouronate  (cytosol)
   Genes: ECP03052934_RS22570

11. UDP-N-Acetylglucosamine 4-Epimerase (UAG4E), EC 5.1.3.7
   UDP-N-acetyl-alpha-D-glucosamine(2-) <-> UDP-N-acetyl-D-galactosamine(2-)  (cytosol)
   Genes: ECP03052934_RS05820 or ECP03052934_RS05820

12. UDP-N-acetylglucosamine acyltransferase (UAGAAT), EC 2.3.1.129
   (R)-3-Hydroxytetradecanoyl-[acyl-carrier protein] + UDP-N-acetyl-alpha-D-glucosamine(2-) <-> acyl carrier protein + UDP-3-O-(3-hydroxytetradecanoyl)-N-acetylglucosamine  (cytosol)
   Genes: ECP03052934_RS03015

13. UDP-N-acetylglucosamine 1-carboxyvinyltransferase (EC 2.5.1.7) (UAGCVT_r)
   Phosphoenolpyruvate + UDP-N-acetyl-alpha-D-glucosamine(2-) <-> hydrogenphosphate + UDP-N-acetyl-3-O-(1-carboxyvinyl)-D-glucosamine  (cytosol)
   Genes: ECP03052934_RS19630

Genes: ECP03052934_RS19785, ECP03052934_RS05385, ECP03052934_RS19775, ECP03052934_RS19770, ECP03052934_RS05390, 1116092.3.4353.peg, ECP03052934_RS22570, ECP03052934_RS22565, ECP03052934_RS05820, ECP03052934_RS03015, ECP03052934_RS19630, 1116092.3.4354_5_4.peg